Phenylalanine metabolism - Psychrobacillus sp. INOP01
KEGG pathway psyb00360
Organism: Psychrobacillus sp. INOP01 (Prokaryotes > Bacteria > Bacilli > Psychrobacillus)
Derived from the reference map by orthology, which does not show that the pathway is active here.
Class: Metabolism > Amino acid metabolism

## Reactions
- 2-(1,2-Epoxy-1,2-dihydrophenyl)acetyl-CoA <=> 2-Oxepin-2(3H)-ylideneacetyl-CoA (R09837, EC 5.3.3.18). Catalysed by 2-(1,2-epoxy-1,2-dihydrophenyl)acetyl-CoA isomerase: KD050_12915.
- 3-Oxo-5,6-dehydrosuberyl-CoA => 5-Carboxy-2-pentenoyl-CoA. 3-Oxo-5,6-dehydrosuberyl-CoA + CoA <=> 5-Carboxy-2-pentenoyl-CoA + Acetyl-CoA (R09839, EC 2.3.1.223). Catalysed by 2-(1,2-epoxy-1,2-dihydrophenyl)acetyl-CoA isomerase: KD050_12915.
- (3S)-3-Hydroxyadipyl-CoA => 3-Oxoadipyl-CoA. (3S)-3-Hydroxyadipyl-CoA + NAD+ <=> 3-Oxoadipyl-CoA + NADH + H+ (R06941, EC 1.1.1.157). Catalysed by 3-hydroxybutyryl-CoA dehydrogenase: KD050_07575, KD050_12895, KD050_13145, KD050_14360.
- Phenylpyruvate <=> L-Phenylalanine. L-Phenylalanine + 2-Oxoglutarate <=> Phenylpyruvate + L-Glutamate (R00694, EC 2.6.1.9). Catalysed by histidinol-phosphate aminotransferase: KD050_19430.
- D-Phenylalanine <=> Phenylpyruvate. D-Phenylalanine + 2-Oxoglutarate <=> Phenylpyruvate + D-Glutamate (R01582, EC 2.6.1.21). Catalysed by D-alanine transaminase: dat (KD050_03755).
- Phenylethyl alcohol <=> Phenylacetaldehyde. Phenylethyl alcohol + NAD+ <=> Phenylacetaldehyde + NADH + H+ (R02611, EC 1.1.1.90). Catalysed by aryl-alcohol dehydrogenase: KD050_14110, KD050_18090.
